Others in Escherichia coli BCE032 MS 12
Subsystem of AGORA2 Escherichia coli BCE032 MS 12, a genome-scale metabolic model of Escherichia coli BCE032 MS 12, version 2.01. It holds 6 reactions and 8 genes.

1. Carnityl-CoA dehydratse (CRNCDH), EC 4.2.1.149
   L-Carnitinyl-CoA <=> crotonobetainyl-CoA + H2O  (cytosol)
   Genes: WP_000004397.1 or ECBCE032MS12_RS00250

2. 2,3-dihydroxybenzoate adenylate synthase (DHBS), EC 2.7.7.58
   2,3-Dihydroxybenzoate + ATP + H+ => (2,3-Dihydroxybenzoyl)adenylate + Diphosphate  (cytosol)
   Genes: ECBCE032MS12_RS03025

3. Protein arginine iminohydrolase (PARGIH)
   L-Arginyl-Protein + H2O + H+ <=> Ammonium + Protein L-citrulline  (cytosol)
   Genes: ECBCE032MS12_RS01245

4. NADPH protein-disulfide oxidoreductase (PRODTHLOX)
   NADP+ + Protein dithiol <=> H+ + NADPH + Protein disulfide  (cytosol)
   Genes: ECBCE032MS12_RS22765

5. triphosphoribosyl-dephospho-CoA synthase (TPRDPCOAS)
   ATP + Dephospho-CoA + H+ <=> Adenine + 2-(5-triphosphoribosyl)-3-dephospho-CoA  (cytosol)
   Genes: ECBCE032MS12_RS13445 or WP_001295473.1

6. Peptide-methionine thioredoxin-disulfide S-oxidoreductase (TRDOXOX)
   H2O + Peptide-L-methionine + Oxidized thioredoxin <=> Peptide-L-methionine (R)-S-oxide + Reduced thioredoxin  (cytosol)
   Genes: ECBCE032MS12_RS09565

Genes: WP_000004397.1, ECBCE032MS12_RS00250, ECBCE032MS12_RS03025, ECBCE032MS12_RS01245, ECBCE032MS12_RS22765, ECBCE032MS12_RS13445, WP_001295473.1, ECBCE032MS12_RS09565